One subsystem of AGORA2 Clostridium butyricum E4 str BoNT E BL5262, a genome-scale metabolic model of Clostridium butyricum E4 str BoNT E BL5262, version 2.01: 4 reactions and 10 genes.

reaction | equation | compartment | EC | gene rule | PMID
Sulfite reductase (ferredoxin) | 3 Oxidized ferredoxin + 3 Water + Hydrogen sulfide ⇌ 3 Reduced ferredoxin + 2 proton + Sulfite | cytosol | 1.8.7.1 | g.2662.peg.4093 or g.2662.peg.2348 | -
AMP,sulfite:(FAD) oxidoreductase | AMP + Flavin adenine dinucleotide oxidized + 2 proton + Sulfite ⇌ 5-adenylyl sulfate(2-) + Flavin adenine dinucleotide reduced | cytosol | 1.8.99.2 | g.2662.peg.2446 and g.2662.peg.2326 | -
Sulfate adenyltransferase | ATP + GTP + Water + sulfate → 5-adenylyl sulfate(2-) + GDP + hydrogenphosphate + Diphosphate | cytosol | 2.7.7.4 | g.2662.peg.2875 and g.2662.peg.2729 | -
Thioredoxin reductase (EC 1.8.1.9) | proton + Nicotinamide adenine dinucleotide phosphate - reduced + Oxidized thioredoxin ⇌ Nicotinamide adenine dinucleotide phosphate + Reduced thioredoxin | cytosol | 1.8.1.9 | g.2662.peg.2499 or g.2662.peg.1435 or g.2662.peg.1084 or g.2662.peg.901 | -

Genes: g.2662.peg.2446, g.2662.peg.2326, g.2662.peg.4093, g.2662.peg.2348, g.2662.peg.2875, g.2662.peg.2729, g.2662.peg.2499, g.2662.peg.1435, g.2662.peg.1084, g.2662.peg.901

Subsystem: Sulfur metabolism